Bacteroides sp. 9_1_42FAA (cgj-tang/MAMBO_MCMC_run): Exchange and demand reactions
Organism: Bacteroides sp.
102 reactions.

Boundary reactions, extracellular, both ways: meso-2,6-Diaminoheptanedioate; 2-Oxobutanoate; 4-hydroxybenzoate; acetate; N-acetyl-D-glucosamine; Adenine; Adenosine; Adenosylcobalamin; L-arabinose; L-argininium(1+); L-asparagine; Biotin; calcium(2+); Cob(I)alamin; L-cysteinylglycine; chorismate; Citrate; Chloride; Co2+; cytosine; Cu2+; L-cysteine; Cytidine; 2-deoxyadenosine; Deoxycytidine; laurate; Deoxyguanosine; 2-deoxy-D-ribose; Fe2+; Fe3+; Folate; Formate; D-Galactose; L-glutamate(1-); Glycine; Guanosine; Guanine; proton; Hydrogen; Water; Hydrogen sulfide; Hexadecanoate (n-C16:0); potassium; L-leucine; L-lysinium(1+); magnesium; Mn2+; Sodium; Nicotinate; Nicotinamide; octadecanoate (n-C18:0); octadecenoate (n-C18:1); Ornithine; Protoheme; hydrogenphosphate; L-proline; Putrescine; D-ribose; L-Rhamnose; L-serine; Siroheme; sulfate; Spermidine; L-threonine; Thymidine; tetradecanoate (n-C14:0); uracil; Uridine; L-valine; Xanthine; aldehydo-D-xylose; Zinc.

Boundary reactions, extracellular, leaves the system: Arsenobetaine; Cob(II)alamin; Cadmium; N,N-diacetylchitobiose; carbon dioxide; chromate; crotonobetaine; Deoxyinosine; Deoxyuridine; galactitol; D-Galacturonate; gamma-butyrobetaine; glycolaldehyde; D-glucuronate; glycine betaine; glycolate; Hg2+; Inosine; Isobutyrate, 2-Methylpropanoate; (R)-lactate; (S)-lactate; mannotriose (beta-1,4); Ammonium; O2; propionate; Diphosphate; Stachyose; Succinate; Urea.

Boundary reactions, cytosol, leaves the system: Produced biomass.